Nucleotide Salvage Pathway in an organism or community that the file does not name
Subsystem of SRR9205683.asm1 (Gibbons-Lab/2021_microbiome_course_data), a genome-scale metabolic model of an organism or community that the file does not name. It holds 118 reactions and 60 genes.
The model file names no subsystems; reactions are grouped by the subsystem or pathway that their identifiers have in BiGG, VMH, KEGG or MetaCyc, so a group may be only a fragment of its pathway.

- 2',3'-Cyclic UMP + H2O -> 3 UMP + H+ in the periplasm. 2',3'-cyclic-nucleotide phosphodiesterase (UMP) (periplasm) (EC 3.1.4.16), encoded by k141_62_68. Rhea 27878, 27879; KEGG R03538; MetaNetX MNXR94723.
- 3 UMP + H2O -> Phosphate + Uridine in the periplasm. 3'-nucleotidase (UMP) (periplasm) (EC 3.1.3.6), encoded by k141_62_197 or k141_62_68. Rhea 27890, 27891; KEGG R01877; MetaNetX MNXR94932.
- 2',3'-Cyclic CMP + H2O -> 3 CMP + H+ in the periplasm. 2',3'-cyclic-nucleotide phosphodiesterase (CMP) (periplasm) (EC 3.1.4.16), encoded by k141_62_68. Rhea 27882, 27883; KEGG R03929; MetaNetX MNXR94724.
- 3 CMP + H2O -> Cytidine + Phosphate in the periplasm. 3'-nucleotidase (CMP) (periplasm) (EC 3.1.3.6), encoded by k141_62_197 or k141_62_68. Rhea 27894, 27895; KEGG R02370; MetaNetX MNXR94934.
- 2',3'-Cyclic AMP + H2O -> 3 AMP + H+ in the periplasm. 2',3'-cyclic-nucleotide phosphodiesterase (AMP) (periplasm) (EC 3.1.4.16), encoded by k141_62_68. Rhea 27886, 27887; KEGG R03537; MetaNetX MNXR94722.
- 3 AMP + H2O -> Adenosine + Phosphate in the periplasm. 3'-nucleotidase (AMP) (periplasm) (EC 3.1.3.6), encoded by k141_62_197 or k141_62_68. Rhea 27898, 27899; KEGG R01562; MetaNetX MNXR94935.
- 2',3'-Cyclic GMP + H2O -> Guanosine 3 phosphate + H+ in the periplasm. 2',3'-cyclic-nucleotide phosphodiesterase (GMP) (periplasm) (EC 3.1.4.16), encoded by k141_62_68. Rhea 27858, 27859; KEGG R05135; MetaNetX MNXR94725.
- Guanosine 3 phosphate + H2O -> Guanosine + Phosphate in the periplasm. 3'-nucleotidase (GMP) (periplasm) (EC 3.1.3.6), encoded by k141_62_197 or k141_62_68. Rhea 27862, 27863; KEGG R02148; MetaNetX MNXR94936.
- AMP + ATP <-> 2 ADP in the cytosol. Adenylate kinase (EC 2.7.4.3), encoded by k141_85_40. Rhea 12973, 12974; KEGG R00127; MetaNetX MNXR95450.
- AMP + GTP <-> ADP + GDP in the cytosol. Adentylate kinase (GTP) (EC 2.7.4.10, 2.7.4.4), encoded by k141_85_40. Rhea 29863, 29864; MetaNetX MNXR95452.
- ATP -> CAMP + Diphosphate in the cytosol. Adenylate cyclase (EC 4.6.1.1), no gene assigned. Rhea 15389, 15390; KEGG R00089; MetaNetX MNXR95444.
- CAMP + H2O -> AMP + H+ in the cytosol. 3',5'-cyclic-nucleotide phosphodiesterase (EC 3.1.4.17, 3.1.4.53), encoded by k141_58_63. Rhea 25277, 25278; KEGG R00191; MetaNetX MNXR95886.
- ADPribose + H2O -> AMP + 2 H+ + Alpha-D-Ribose 5-phosphate in the cytosol. ADPribose diphosphatase (EC 3.6.1.13), encoded by k141_70_203. MetaNetX MNXR95480.
- AMP + H2O -> Adenine + Alpha-D-Ribose 5-phosphate in the cytosol. AMP nucleosidase (EC 3.2.2.4), encoded by k141_49_115. MetaNetX MNXR95827.
- Adenine + 5-Phospho-alpha-D-ribose 1-diphosphate -> AMP + Diphosphate in the cytosol. Adenine phosphoribosyltransferase (EC 2.4.2.7, 2.4.2.8), encoded by k141_62_171 or k141_73_3 or k141_85_39 or k141_88_102. Rhea 16609, 16610; KEGG R00190; MetaNetX MNXR95482.
- Adenosine + Phosphate <-> Adenine + Alpha-D-Ribose 1-phosphate in the cytosol. Purine-nucleoside phosphorylase (Adenosine) (EC 2.4.2.1), encoded by k141_29_281 or k141_43_4. Rhea 27642, 27643; KEGG R01561; MetaNetX MNXR103343.
- Deoxyadenosine + Phosphate <-> 2-Deoxy-D-ribose 1-phosphate + Adenine in the cytosol. Purine-nucleoside phosphorylase (Deoxyadenosine) (EC 2.4.2.1), encoded by k141_29_281 or k141_43_4. Rhea 27742, 27743; KEGG R02557; MetaNetX MNXR103344.
- Deoxyuridine + Phosphate <-> 2-Deoxy-D-ribose 1-phosphate + Uracil in the cytosol. Deoxyuridine phosphorylase (EC 2.4.2.1, 2.4.2.2, 2.4.2.3, 2.4.2.4), encoded by k141_29_281 or k141_43_4. Rhea 22824, 22825; KEGG R02484; MetaNetX MNXR97818.
- Deoxyguanosine + Phosphate <-> 2-Deoxy-D-ribose 1-phosphate + Guanine in the cytosol. Purine-nucleoside phosphorylase (Deoxyguanosine) (EC 2.4.2.1, 2.4.2.4), encoded by k141_29_281 or k141_43_4. Rhea 27738, 27739; KEGG R01969; MetaNetX MNXR103346.
- Deoxyinosine + Phosphate <-> 2-Deoxy-D-ribose 1-phosphate + Hypoxanthine in the cytosol. Purine-nucleoside phosphorylase (Deoxyinosine) (EC 2.4.2.1, 2.4.2.4), encoded by k141_29_281 or k141_43_4. Rhea 27750, 27751; KEGG R02748; MetaNetX MNXR103348.
- Phosphate + Thymidine <-> 2-Deoxy-D-ribose 1-phosphate + Thymine in the cytosol. Thymidine phosphorylase (EC 2.4.2.2, 2.4.2.4), encoded by k141_43_4. Rhea 16037, 16038; KEGG R01570; MetaNetX MNXR104887.
- Hypoxanthine + 5-Phospho-alpha-D-ribose 1-diphosphate -> IMP + Diphosphate in the cytosol. Hypoxanthine phosphoribosyltransferase (Hypoxanthine) (EC 2.4.2.8), encoded by k141_85_39. Rhea 17973, 17974; KEGG R01132; MetaNetX MNXR100752.
- H2O + IMP -> Inosine + Phosphate in the cytosol. 5'-nucleotidase (IMP) (EC 3.1.3.5, 3.1.3.99), encoded by k141_86_102. Rhea 27718, 27719; KEGG R01126; MetaNetX MNXR102030.
- Inosine + Phosphate <-> Hypoxanthine + Alpha-D-Ribose 1-phosphate in the cytosol. Purine-nucleoside phosphorylase (Inosine) (EC 2.4.2.1, 2.4.2.15), encoded by k141_29_281 or k141_43_4. Rhea 27646, 27647; KEGG R01863; MetaNetX MNXR103347.
- Guanosine + Phosphate <-> Guanine + Alpha-D-Ribose 1-phosphate in the cytosol. Purine-nucleoside phosphorylase (Guanosine) (EC 2.4.2.1, 2.4.2.15), encoded by k141_29_281 or k141_43_4. Rhea 13233, 13234; KEGG R02147; MetaNetX MNXR103345.
- Guanine + H2O + H+ -> Ammonium + Xanthine in the cytosol. Guanine deaminase (EC 3.5.4.3), encoded by k141_29_32. Rhea 14665, 14666; KEGG R01676; MetaNetX MNXR100464.
- Phosphate + Xanthosine <-> Alpha-D-Ribose 1-phosphate + Xanthine in the cytosol. Purine-nucleoside phosphorylase (Xanthosine) (EC 2.4.2.-, 2.4.2.1), encoded by k141_29_281 or k141_43_4. Rhea 27638, 27639; KEGG R02297; MetaNetX MNXR103349.
- 5-Phospho-alpha-D-ribose 1-diphosphate + Xanthine -> Diphosphate + Xanthosine 5'-phosphate in the cytosol. Xanthine phosphoribosyltransferase (EC 2.4.2.22, 2.4.2.8), encoded by k141_85_39 or k141_88_102. Rhea 10800, 10801; KEGG R02142; MetaNetX MNXR105243.
- H2O + Xanthosine 5'-phosphate -> Phosphate + Xanthosine in the cytosol. 5'-nucleotidase (XMP) (EC 3.1.3.5), encoded by k141_86_102 or k141_89_62. Rhea 28530, 28531; KEGG R02719; MetaNetX MNXR102029.
- Guanine + 5-Phospho-alpha-D-ribose 1-diphosphate -> GMP + Diphosphate in the cytosol. Guanine phosphoribosyltransferase (EC 2.4.2.22, 2.4.2.7, 2.4.2.8), encoded by k141_62_171 or k141_73_3 or k141_85_39. Rhea 25424, 25425; KEGG R01229; MetaNetX MNXR100409.
- ATP + GMP <-> ADP + GDP in the cytosol. Guanylate kinase (GMP:ATP) (EC 2.7.4.8), encoded by k141_23_61. Rhea 20780, 20781; KEGG R00332; MetaNetX MNXR100144.
- GMP + H2O -> Guanosine + Phosphate in the cytosol. 5'-nucleotidase (GMP) (EC 3.1.3.5), encoded by k141_86_102 or k141_89_62. Rhea 27714, 27715; KEGG R01227; MetaNetX MNXR100381.
- 5,6-dihydrouracil + NAD+ <-> H+ + NADH + Uracil in the cytosol. Dihydrouracil dehydrogenase (NAD) (EC 1.3.1.1), encoded by k141_67_93. Rhea 20189, 20190; KEGG R00977; MetaNetX MNXR97816.
- 5-Phospho-alpha-D-ribose 1-diphosphate + Uracil -> Diphosphate + UMP in the cytosol. Uracil phosphoribosyltransferase (EC 2.4.2.9), encoded by k141_70_180. Rhea 13017, 13018; KEGG R00966; MetaNetX MNXR105142.
- H2O + UMP -> Phosphate + Uridine in the cytosol. 5'-nucleotidase (UMP) (EC 3.1.3.5), encoded by k141_86_102 or k141_89_62. Rhea 29359, 29360; KEGG R00963; MetaNetX MNXR102032.
- ATP + Uridine -> ADP + H+ + UMP in the cytosol. Uridine kinase  ATPUridine (EC 2.7.1.213, 2.7.1.48), encoded by k141_29_87 or k141_70_231. Rhea 16825, 16826; KEGG R00964; MetaNetX MNXR105162.
- ATP + UMP <-> ADP + UDP in the cytosol. UMP kinase (EC 2.7.4.14, 2.7.4.22, 2.7.4.4), encoded by k141_23_99 or k141_67_95 or k141_86_160 or (k141_23_99 and k141_86_160). Rhea 24400, 24401; KEGG R00158; MetaNetX MNXR105118.
- GTP + Uridine -> GDP + H+ + UMP in the cytosol. Uridine kinase (GTP:Uridine) (EC 2.7.1.48), encoded by k141_29_87 or k141_70_231. Rhea 27650, 27651; KEGG R00968; MetaNetX MNXR105163.
- 2 ATP + H+ -> P1,P4-Bis(5'-adenosyl) tetraphosphate + Diphosphate in the cytosol. Ap4A synthetase (EC 2.7.7), encoded by k141_0_91 or k141_23_136. Rhea 34935, 34936; MetaNetX MNXR95858.
- P1,P4-Bis(5'-adenosyl) tetraphosphate + H2O -> 2 ADP + 2 H+ in the cytosol. Ap4A hydrolase (EC 3.6.1.41), no gene assigned. Rhea 24252, 24253; KEGG R00125; MetaNetX MNXR95856.
- ATP + H2O + H+ -> ITP + Ammonium in the cytosol. ATP amine hydrolysis (spontaneous) (EC 3.5.4.17, 3.5.4.18), spontaneous (no gene). Rhea 13037, 13038; KEGG R00088; MetaNetX MNXR96130.
- AMP + ITP <-> ADP + IDP in the cytosol. Adentylate kinase (ITP), encoded by k141_85_40. Rhea 29867, 29868; MetaNetX MNXR95453.
- H2O + ITP -> H+ + IDP + Phosphate in the cytosol. Nucleoside-triphosphatase (ITP) (EC 3.6.1.5), encoded by k141_86_162. Rhea 28330, 28331; KEGG R00719; MetaNetX MNXR100892.
- H2O + ITP -> H+ + IMP + Diphosphate in the cytosol. Nucleoside triphosphate pyrophosphorylase (itp) (EC 3.6.1.-, 3.6.1.8, 3.6.1.9), encoded by k141_67_42 or k141_73_113. Rhea 29399, 29400; KEGG R00720; MetaNetX MNXR102056.
- Cytosine + H2O + H+ -> Ammonium + Uracil in the cytosol. Cytosine deaminase (EC 3.5.4.1), encoded by k141_86_152. Rhea 20605, 20606; KEGG R00974; MetaNetX MNXR96927.
- ATP + CMP <-> ADP + CDP in the cytosol. Cytidylate kinase (CMP) (EC 2.7.4.14, 2.7.4.25), encoded by k141_23_99 or k141_67_95. Rhea 11600, 11601; KEGG R00512; MetaNetX MNXR97047.
- ATP + CDP <-> ADP + CTP in the cytosol. Nucleoside-diphosphate kinase (ATP:CDP) (EC 2.7.4.6), encoded by k141_41_9 or k141_85_40. Rhea 25237, 25238; KEGG R00570; MetaNetX MNXR101936.
- CTP + H2O -> CDP + H+ + Phosphate in the cytosol. Nucleoside-triphosphatase (CTP) (EC 3.6.1.15, 3.6.1.5), encoded by k141_86_162. Rhea 29387, 29388; KEGG R00569; MetaNetX MNXR102045.
- CDP + H+ + Phosphoenolpyruvate -> CTP + Pyruvate in the cytosol. Pyruvate kinase(4) (EC 2.7.1.40), encoded by k141_70_122. KEGG R00572; MetaNetX MNXR103373.
- CTP + H2O -> CMP + H+ + Diphosphate in the cytosol. Nucleoside triphosphate pyrophosphorylase (ctp) (EC 3.6.1.65, 3.6.1.8, 3.6.1.9), encoded by k141_67_42. Rhea 27762, 27763; KEGG R00515; MetaNetX MNXR102053.
- CTP + Reduced thioredoxin -> DCTP + H2O + Oxidized thioredoxin in the cytosol. Ribonucleoside triphosphate reductase  CTP (EC 1.17.4.2), encoded by k141_23_46 or k141_23_47 or k141_86_147. KEGG R02022; MetaNetX MNXR104076.
- DCTP + H2O + H+ -> DUTP + Ammonium in the cytosol. DCTP deaminase (EC 3.5.4.13), encoded by k141_58_27. Rhea 22680, 22681; KEGG R02325; MetaNetX MNXR97201.
- DUTP + H2O -> DUMP + H+ + Diphosphate in the cytosol. DUTP diphosphatase (EC 3.6.1.-, 3.6.1.23, 3.6.1.9), encoded by k141_19_45 or k141_67_42. Rhea 10248, 10249; KEGG R02100; MetaNetX MNXR97822.
- DUMP + H2O -> Deoxyuridine + Phosphate in the cytosol. 5'-nucleotidase (dUMP) (EC 3.1.3.5, 3.1.3.89), encoded by k141_86_102 or k141_89_62. Rhea 29355, 29356; KEGG R02102; MetaNetX MNXR102028.
- ATP + Deoxyuridine -> ADP + DUMP + H+ in the cytosol. Deoxyuridine kinase (ATP:Deoxyuridine) (EC 2.7.1.145, 2.7.1.21), encoded by k141_55_46. Rhea 28206, 28207; KEGG R02099; MetaNetX MNXR97817.
- DUMP + 5,10-Methylenetetrahydrofolate -> 7,8-Dihydrofolate + DTMP in the cytosol. Thymidylate synthase (EC 2.1.1.45), encoded by k141_23_85. Rhea 12104, 12105; KEGG R02101; MetaNetX MNXR104889.
- ATP + DTMP <-> ADP + DTDP in the cytosol. DTMP kinase (EC 2.7.4.12, 2.7.4.13, 2.7.4.9), no gene assigned. Rhea 13517, 13518; KEGG R02094; MetaNetX MNXR97804.
- ATP + DTDP <-> ADP + DTTP in the cytosol. Nucleoside-diphosphate kinase (ATP:dTDP) (EC 2.7.4.6), encoded by k141_41_9 or k141_85_40. Rhea 27682, 27683; KEGG R02093; MetaNetX MNXR101937.
- DTTP + H2O -> DTMP + H+ + Diphosphate in the cytosol. Nucleoside triphosphate pyrophosphorylase (dttp) (EC 3.6.1.19, 3.6.1.9), encoded by k141_67_42 or k141_90_37. Rhea 28534, 28535; KEGG R11323; MetaNetX MNXR97809.
- DTMP + H2O -> Phosphate + Thymidine in the cytosol. 5'-nucleotidase (dTMP) (EC 3.1.3.35, 3.1.3.5, 3.1.3.89), encoded by k141_86_102 or k141_89_62. Rhea 11080, 11081; KEGG R01569; MetaNetX MNXR102035.
- ATP + Thymidine -> ADP + DTMP + H+ in the cytosol. Thymidine kinase (ATP:thymidine) (EC 2.7.1.145, 2.7.1.21), encoded by k141_55_46. Rhea 19129, 19130; KEGG R01567; MetaNetX MNXR104885.
- ATP + DUMP <-> ADP + DUDP in the cytosol. Uridylate kinase (dUMP) (EC 2.7.4.13, 2.7.4.4, 2.7.4.9), encoded by k141_23_99 or k141_86_160. Rhea 30655, 30656; KEGG R02098; MetaNetX MNXR105160.
- ATP + DUDP <-> ADP + DUTP in the cytosol. Nucleoside-diphosphate kinase (ATP:dUDP) (EC 2.7.4.6), encoded by k141_41_9 or k141_85_40. Rhea 28582, 28583; KEGG R02331; MetaNetX MNXR101938.
- ATP + DCDP <-> ADP + DCTP in the cytosol. Nucleoside-diphosphate kinase (ATP:dCDP) (EC 2.7.4.6), encoded by k141_41_9 or k141_85_40. Rhea 27678, 27679; KEGG R02326; MetaNetX MNXR101939.
- DCTP + H2O -> DCMP + H+ + Diphosphate in the cytosol. Nucleoside triphosphate pyrophosphorylase (dctp) (EC 3.6.1.12, 3.6.1.65, 3.6.1.9), encoded by k141_67_42. Rhea 22636, 22637; KEGG R01668; MetaNetX MNXR97203.
- ATP + DCMP <-> ADP + DCDP in the cytosol. Cytidylate kinase (dCMP) (EC 2.7.4.13, 2.7.4.14, 2.7.4.25), encoded by k141_23_99. Rhea 25094, 25095; KEGG R01665; MetaNetX MNXR97053.
- DCMP + H2O -> Deoxycytidine + Phosphate in the cytosol. 5'-nucleotidase (dCMP) (EC 3.1.3.5, 3.1.3.89), encoded by k141_86_102 or k141_89_62. Rhea 29363, 29364; KEGG R01664; MetaNetX MNXR102033.
- Deoxycytidine + H2O + H+ -> Deoxyuridine + Ammonium in the cytosol. Deoxycytidine deaminase (EC 3.5.4.5), encoded by k141_58_27. Rhea 13433, 13434; KEGG R02485; MetaNetX MNXR97207.
- CTP + Flavodoxin (reduced) - obsolete -> DCTP + Flavodoxin (oxidized) - obsolete + H2O in the cytosol. Ribonucleoside-triphosphate reductase (CTP) (flavodoxin), encoded by k141_23_46 or (k141_23_46 and k141_89_70). MetaNetX MNXR104077.
- CDP + Reduced thioredoxin -> DCDP + H2O + Oxidized thioredoxin in the cytosol. Ribonucleoside-diphosphate reductase (CDP) (EC 1.17.4.1), encoded by k141_0_132 or k141_29_71 or k141_41_73 or k141_70_36 or k141_86_147 or (k141_29_71 and k141_70_36) or (k141_70_36 and k141_86_147). KEGG R02024; MetaNetX MNXR104064.
- 2 GTP -> Cyclic diguanosine monophosphate + 2 Diphosphate in the cytosol. Diguanylate cyclase, encoded by k141_0_123 or k141_29_143 or k141_50_13 or k141_88_67. MetaNetX MNXR97353.
- GTP + 2 H2O -> GMP + 2 H+ + 2 Phosphate in the cytosol. GTP diphosphohydrolase (EC 3.6.1.5), encoded by k141_86_107. MetaNetX MNXR100458.
- GTP + H2O + H+ -> Ammonium + XTP in the cytosol. GTP amine hydrolysis (spontaneous), spontaneous (no gene). MetaNetX MNXR100459.
- H2O + XTP -> H+ + Diphosphate + Xanthosine 5'-phosphate in the cytosol. Nucleoside triphosphate pyrophosphorylase (xtp) (EC 3.6.1.-, 3.6.1.66), encoded by k141_67_42 or k141_73_113. Rhea 28610, 28611; KEGG R02720; MetaNetX MNXR102051.
- GTP -> 3',5'-Cyclic GMP + Diphosphate in the cytosol. Guanylate cyclase (EC 4.6.1.1, 4.6.1.2), encoded by k141_70_252. Rhea 13665, 13666; KEGG R00434; MetaNetX MNXR100463.
- 3',5'-Cyclic GMP + H2O -> GMP + H+ in the cytosol. 3',5'-cyclic-nucleotide phosphodiesterase (EC 3.1.4.17, 3.1.4.35), encoded by k141_58_63. Rhea 16957, 16958; KEGG R01234; MetaNetX MNXR100078.
- 5-Phosphoguanylyl(3->5)guanosine + H2O -> 2 GMP + H+ in the cytosol. Linear diguanylate phosphodiesterase, no gene assigned. MetaNetX MNXR101036.
- ATP + GDP <-> ADP + GTP in the cytosol. Nucleoside-diphosphate kinase (ATP:GDP) (EC 2.7.4.6), encoded by k141_41_9 or k141_85_40. Rhea 27686, 27687; KEGG R00330; MetaNetX MNXR96119.
- ATP + UDP <-> ADP + UTP in the cytosol. Nucleoside-diphosphate kinase (ATP:UDP) (EC 2.7.4.6), encoded by k141_41_9 or k141_85_40. Rhea 25098, 25099; KEGG R00156; MetaNetX MNXR101935.
- H2O + UTP -> H+ + Diphosphate + UMP in the cytosol. Nucleoside triphosphate pyrophosphorylase (utp) (EC 3.6.1.8, 3.6.1.9), encoded by k141_67_42 or k141_90_37. Rhea 29395, 29396; KEGG R00662; MetaNetX MNXR102055.
- Reduced thioredoxin + UTP -> DUTP + H2O + Oxidized thioredoxin in the cytosol. Ribonucleoside triphosphate reductase  UTP (EC 1.17.4.2), encoded by k141_23_46 or k141_23_47 or k141_86_147. KEGG R02023; MetaNetX MNXR104079.
- Flavodoxin (reduced) - obsolete + UTP -> DUTP + Flavodoxin (oxidized) - obsolete + H2O in the cytosol. Ribonucleoside-triphosphate reductase (UTP) (flavodoxin), encoded by k141_23_46 or (k141_23_46 and k141_89_70). MetaNetX MNXR104080.
- ATP + H+ + Nicotinate D-ribonucleotide <-> Deamino-NAD+ + Diphosphate in the cytosol. Nicotinate-nucleotide adenylyltransferase (EC 2.7.7.1, 2.7.7.18), encoded by k141_23_62. Rhea 22860, 22861; KEGG R03005; MetaNetX MNXR101978.
- H2O + UMP -> Phosphate + Uridine in the periplasm. 5'-nucleotidase (UMP) (EC 3.1.3.5), encoded by k141_62_197. Rhea 29359, 29360; KEGG R00963; MetaNetX MNXR102032.
- CMP + H2O -> Cytidine + Phosphate in the cytosol. 5'-nucleotidase (CMP) (EC 3.1.3.5, 3.1.3.91), encoded by k141_86_102 or k141_89_62. Rhea 29367, 29368; KEGG R00511; MetaNetX MNXR102034.
- Cytidine + H2O + H+ -> Ammonium + Uridine in the cytosol. Cytidine deaminase (EC 3.5.4.5), encoded by k141_20_76. Rhea 16069, 16070; KEGG R01878; MetaNetX MNXR97039.
- ATP + Cytidine -> ADP + CMP + H+ in the cytosol. ATP:cytidine 5'-phosphotransferase (EC 2.7.1.213, 2.7.1.48), encoded by k141_29_87 or k141_70_231. Rhea 24674, 24675; KEGG R00513; MetaNetX MNXR97041.
- Cytidine + GTP -> CMP + GDP + H+ in the cytosol. Cytidine kinase (GTP) (EC 2.7.1.213, 2.7.1.48), encoded by k141_29_87 or k141_70_231. Rhea 28162, 28163; KEGG R00517; MetaNetX MNXR97042.
- AMP + H2O -> Adenosine + Phosphate in the cytosol. 5'-nucleotidase (AMP) (EC 3.1.3.5), encoded by k141_86_102 or k141_89_62. Rhea 29375, 29376; KEGG R00183; MetaNetX MNXR102037.
- Adenosine + H2O + H+ -> Inosine + Ammonium in the cytosol. Adenosine deaminase (EC 3.5.4.4), encoded by k141_86_152. Rhea 24408, 24409; KEGG R01560; MetaNetX MNXR95432.
- Adenosine + ATP -> ADP + AMP + H+ in the cytosol. Adenosine kinase (EC 2.7.1.20, 2.7.1.74), encoded by k141_70_213 or k141_85_40. Rhea 20824, 20825; KEGG R00185; MetaNetX MNXR95456.
- GTP + H2O -> GDP + H+ + Phosphate in the cytosol. Nucleoside-triphosphatase (GTP) (EC 3.6.1.15, 3.6.1.5, 3.6.5.1, 3.6.5.2, 3.6.5.3, 3.6.5.4, 3.6.5.5, 3.6.5.6), encoded by k141_37_68 or k141_55_21 or k141_57_42 or k141_86_162 or k141_86_76 or (k141_37_68 and k141_37_83 and k141_41_55 and k141_73_113). Rhea 19669, 19670; KEGG R00335; MetaNetX MNXR102043.
- GTP + H2O -> GMP + H+ + Diphosphate in the cytosol. Nucleoside triphosphate pyrophosphorylase (gtp) (EC 3.6.1.-, 3.6.1.8, 3.6.1.9), encoded by k141_67_42 or k141_70_203. Rhea 29391, 29392; KEGG R00426; MetaNetX MNXR102052.
- ATP + H2O -> AMP + H+ + Diphosphate in the cytosol. Nucleoside triphosphate pyrophosphorylase (atp) (EC 3.6.1.8, 3.6.1.9), encoded by k141_67_42. Rhea 14245, 14246; KEGG R00087; MetaNetX MNXR102054.
- GTP + H2O -> Guanosine + Inorganic triphosphate in the cytosol. Nucleoside triphosphate tripolyhydrolase, encoded by k141_19_46. Rhea 30559, 30560; MetaNetX MNXR102058.
- H+ + Phosphoenolpyruvate + UDP -> Pyruvate + UTP in the cytosol. Pyruvate kinase(2) (EC 2.7.1.40), encoded by k141_70_122. KEGG R00659; MetaNetX MNXR103372.
- GDP + H+ + Phosphoenolpyruvate -> GTP + Pyruvate in the cytosol. Pyruvate kinase(3) (EC 2.7.1.40), encoded by k141_70_122. Rhea 30295, 30296; KEGG R00430; MetaNetX MNXR100460.
- ADP + Reduced thioredoxin -> DADP + H2O + Oxidized thioredoxin in the cytosol. Ribonucleoside-diphosphate reductase (ADP) (EC 1.17.4.1), encoded by k141_0_132 or k141_29_71 or k141_41_73 or k141_70_36 or k141_86_147 or (k141_29_71 and k141_70_36) or (k141_70_36 and k141_86_147). KEGG R02017; MetaNetX MNXR104060.
- ATP + DAMP <-> ADP + DADP in the cytosol. Deoxyadenylate kinase (EC 2.7.4.11, 2.7.4.13, 2.7.4.3), encoded by k141_85_40. Rhea 23100, 23101; KEGG R01547; MetaNetX MNXR96117.
- ATP + DADP <-> ADP + DATP in the cytosol. Nucleoside-diphosphate kinase (ATP:dADP) (EC 2.7.4.6), encoded by k141_41_9 or k141_85_40. Rhea 27674, 27675; KEGG R01137; MetaNetX MNXR101940.
- DATP + H2O + H+ -> DITP(4-) + Ammonium in the cytosol. DATP amine hydrolysis (spontaneous), spontaneous (no gene). MetaNetX MNXR97174.
- DITP(4-) + H2O -> DIDP; 2'-deoxyinosine-5'-diphosphate(3-) + H+ + Phosphate in the cytosol. Nucleoside-triphosphatase (dITP), encoded by k141_73_113. Rhea 30859, 30860; MetaNetX MNXR102040.
- DITP(4-) + H2O -> DIMP C10H12N4O7P + H+ + Diphosphate in the cytosol. Nucleoside triphosphate pyrophosphorylase (ditp) (EC 3.6.1.-, 3.6.1.66), encoded by k141_67_42 or k141_73_113. Rhea 28342, 28343; KEGG R03531; MetaNetX MNXR102050.
- DIMP C10H12N4O7P + H2O -> Deoxyinosine + Phosphate in the cytosol. 5'-nucleotidase (dIMP), no gene assigned. Rhea 29383, 29384; MetaNetX MNXR102031.
- DATP + H2O -> DAMP + H+ + Diphosphate in the cytosol. Nucleoside triphosphate pyrophosphorylase (datp) (EC 3.6.1.19, 3.6.1.9), encoded by k141_67_42. Rhea 28334, 28335; MetaNetX MNXR97173.
- DAMP + H2O -> Deoxyadenosine + Phosphate in the cytosol. 5'-nucleotidase (dAMP) (EC 3.1.3.5, 3.1.3.89), encoded by k141_62_68 or k141_86_102 or k141_89_62. Rhea 29371, 29372; KEGG R02088; MetaNetX MNXR102036.
- Deoxyadenosine + H2O + H+ -> Deoxyinosine + Ammonium in the cytosol. Deoxyadenosine deaminase (EC 3.5.4.4), encoded by k141_86_152. Rhea 28190, 28191; KEGG R02556; MetaNetX MNXR97076.
- GDP + Reduced thioredoxin -> DGDP + H2O + Oxidized thioredoxin in the cytosol. Ribonucleoside-diphosphate reductase (GDP) (EC 1.17.4.1), encoded by k141_0_132 or k141_29_71 or k141_41_73 or k141_70_36 or k141_86_147 or (k141_29_71 and k141_70_36) or (k141_70_36 and k141_86_147). KEGG R02019; MetaNetX MNXR104062.
- ATP + DGMP <-> ADP + DGDP in the cytosol. Deoxyguanylate kinase (dGMP:ATP) (EC 2.7.4.12, 2.7.4.13, 2.7.4.8), encoded by k141_23_61. Rhea 12697, 12698; KEGG R02090; MetaNetX MNXR97320.
- ATP + DGDP <-> ADP + DGTP in the cytosol. Nucleoside-diphosphate kinase (ATP:dGDP) (EC 2.7.4.6), encoded by k141_41_9 or k141_85_40. Rhea 27690, 27691; KEGG R01857; MetaNetX MNXR96118.
- DGTP + H2O -> DGMP + H+ + Diphosphate in the cytosol. Nucleoside triphosphate pyrophosphorylase (dgtp) (EC 3.6.1.-, 3.6.1.19, 3.6.1.9), encoded by k141_67_42 or k141_70_203. Rhea 28362, 28363; KEGG R01855; MetaNetX MNXR102049.
- DGMP + H2O -> Deoxyguanosine + Phosphate in the cytosol. 5'-nucleotidase (dGMP) (EC 3.1.3.5, 3.1.3.89), encoded by k141_86_102 or k141_89_62. Rhea 29379, 29380; KEGG R01968; MetaNetX MNXR102038.
- DGTP + H2O -> Deoxyguanosine + Inorganic triphosphate in the cytosol. Nucleoside triphosphate tripolyhydrolase (EC 3.1.5.1), encoded by k141_19_46. Rhea 15193, 15194; KEGG R01856; MetaNetX MNXR102057.
- Reduced thioredoxin + UDP -> DUDP + H2O + Oxidized thioredoxin in the cytosol. Ribonucleoside-diphosphate reductase (UDP) (EC 1.17.4.1), encoded by k141_0_132 or k141_29_71 or k141_41_73 or k141_70_36 or k141_86_147 or (k141_29_71 and k141_70_36) or (k141_70_36 and k141_86_147). KEGG R02018; MetaNetX MNXR104066.
- ATP + Reduced thioredoxin -> DATP + H2O + Oxidized thioredoxin in the cytosol. Ribonucleoside triphosphate reductase  ATP (EC 1.17.4.2), encoded by k141_23_46 or k141_23_47 or k141_86_147. KEGG R02014; MetaNetX MNXR104070.
- ATP + Flavodoxin (reduced) - obsolete -> DATP + Flavodoxin (oxidized) - obsolete + H2O in the cytosol. Ribonucleoside-triphosphate reductase (ATP) (flavodoxin), encoded by k141_23_46 or (k141_23_46 and k141_89_70). MetaNetX MNXR104071.
- GTP + Reduced thioredoxin -> DGTP + H2O + Oxidized thioredoxin in the cytosol. Ribonucleoside triphosphate reductase  GTP (EC 1.17.4.2), encoded by k141_23_46 or k141_23_47 or k141_86_147. KEGG R02020; MetaNetX MNXR104073.
- Flavodoxin (reduced) - obsolete + GTP -> DGTP + Flavodoxin (oxidized) - obsolete + H2O in the cytosol. Ribonucleoside-triphosphate reductase (GTP) (flavodoxin), encoded by k141_23_46 or (k141_23_46 and k141_89_70). MetaNetX MNXR104074.

Genes: k141_62_68, k141_62_197, k141_86_152, k141_85_40, k141_70_213, k141_70_203, k141_62_171, k141_73_3, k141_85_39, k141_88_102, k141_49_115, k141_0_91, k141_23_136, k141_20_76, k141_29_87, k141_70_231, k141_23_99, k141_67_95, k141_58_27, k141_23_61, k141_0_123, k141_29_143, k141_50_13, k141_88_67, k141_67_93, k141_55_46, k141_29_281, k141_43_4, k141_19_45, k141_67_42, k141_86_107, k141_70_252, k141_29_32, k141_41_9, k141_23_62, k141_86_102, k141_89_62, k141_86_162, k141_73_113, k141_37_68, k141_55_21, k141_57_42, k141_86_76, k141_37_83, k141_41_55, k141_90_37, k141_19_46, k141_58_63, k141_70_122, k141_0_132, k141_29_71, k141_41_73, k141_70_36, k141_86_147, k141_23_46, k141_23_47, k141_89_70, k141_23_85, k141_86_160, k141_70_180